Fatty acid synthesis in Veillonella sp.
Subsystem of Veillonella sp. 6_1_27 (cgj-tang/MAMBO_MCMC_run), a genome-scale metabolic model of Veillonella sp.. It holds 61 reactions and 5 genes.
The model file names no subsystems; reactions are grouped by the subsystem or pathway that their identifiers have in BiGG, VMH, KEGG or MetaCyc, so a group may be only a fragment of its pathway.

- 10-methyl-undecanoyl-ACP + H+ + Malonyl-[acyl-carrier protein] => 12-methyl-3-oxo-tridecanoyl-ACP + acyl carrier protein + CO2 in the cytosol. 10-methyl-undecanoyl-ACPmalonyl-[acyl-carrier-protein] C-acyltransferase (decarboxylating) (EC 2.3.1.41), encoded by 0000000.0.peg.102 and 0000000.0.peg.96.
- 12-methyl-3-oxo-tridecanoyl-ACP + H+ + NADPH <=> 12-methyl-3-hydroxy-tridecanoyl-ACP + NADP+ in the cytosol. 12-methyl-3-oxo-tridecanoyl-ACPNADP+ oxidoreductase (EC 1.1.1.100), encoded by 0000000.0.peg.99.
- 12-methyl-3-hydroxy-tridecanoyl-ACP => 12-methyl-trans-tridec-2-enoyl-ACP + H2O in the cytosol. 12-methyl-3-hydroxy-tridecanoyl-ACP hydro-lyase (EC 4.2.1.59), encoded by 0000000.0.peg.1821.
- 10-methyl-dodecanoyl-ACP + H+ + Malonyl-[acyl-carrier protein] => 12-methyl-3-oxo-tetra-decanoyl-ACP + acyl carrier protein + CO2 in the cytosol. 10-methyl-dodecanoyl-ACPmalonyl-[acyl-carrier-protein] C-acyltransferase (decarboxylating) (EC 2.3.1.41), encoded by 0000000.0.peg.102 and 0000000.0.peg.96.
- 12-methyl-3-oxo-tetra-decanoyl-ACP + H+ + NADPH <=> 12-methyl-3-hydroxy-tetra-decanoyl-ACP + NADP+ in the cytosol. 12-methyl-3-oxo-tetra-decanoyl-ACPNADP+ oxidoreductase (EC 1.1.1.100), encoded by 0000000.0.peg.99.
- 12-methyl-3-hydroxy-tetra-decanoyl-ACP => 12-methyl-trans-tetra-dec-2-enoyl-ACP + H2O in the cytosol. 12-methyl-3-hydroxy-tetra-decanoyl-ACP hydro-lyase (EC 4.2.1.59), encoded by 0000000.0.peg.1821.
- 11-methyl-dodecanoyl-ACP + H+ + Malonyl-[acyl-carrier protein] => 13-methyl-3-oxo-tetra-decanoyl-ACP + acyl carrier protein + CO2 in the cytosol. 11-methyl-dodecanoyl-ACPmalonyl-[acyl-carrier-protein] C-acyltransferase (decarboxylating) (EC 2.3.1.41), encoded by 0000000.0.peg.102 and 0000000.0.peg.96.
- 13-methyl-3-oxo-tetra-decanoyl-ACP + H+ + NADPH <=> 13-methyl-3-hydroxy-tetra-decanoyl-ACP + NADP+ in the cytosol. 13-methyl-3-oxo-tetra-decanoyl-ACPNADP+ oxidoreductase (EC 1.1.1.100), encoded by 0000000.0.peg.99.
- 13-methyl-3-hydroxy-tetra-decanoyl-ACP => 13-methyl-trans-tetra-dec-2-enoyl-ACP + H2O in the cytosol. 13-methyl-3-hydroxy-tetra-decanoyl-ACP hydro-lyase (EC 4.2.1.59), encoded by 0000000.0.peg.1821.
- 12-methyl-tridecanoyl-ACP + H+ + Malonyl-[acyl-carrier protein] => 14-methyl-3-oxo-pentadecanoyl-ACP + acyl carrier protein + CO2 in the cytosol. 12-methyl-tridecanoyl-ACPmalonyl-[acyl-carrier-protein] C-acyltransferase (decarboxylating) (EC 2.3.1.41), encoded by 0000000.0.peg.102 and 0000000.0.peg.96.
- 14-methyl-3-oxo-pentadecanoyl-ACP + H+ + NADPH <=> 14-methyl-3-hydroxy-pentadecanoyl-ACP + NADP+ in the cytosol. 14-methyl-3-oxo-pentadecanoyl-ACPNADP+ oxidoreductase (EC 1.1.1.100), encoded by 0000000.0.peg.99.
- 14-methyl-3-hydroxy-pentadecanoyl-ACP => 14-methyl-trans-pentadec-2-enoyl-ACP + H2O in the cytosol. 14-methyl-3-hydroxy-pentadecanoyl-ACP hydro-lyase (EC 4.2.1.59), encoded by 0000000.0.peg.1821.
- 12-methyl-tetra-decanoyl-ACP + H+ + Malonyl-[acyl-carrier protein] => 14-methyl-3-oxo-hexa-decanoyl-ACP + acyl carrier protein + CO2 in the cytosol. 12-methyl-tetra-decanoyl-ACPmalonyl-[acyl-carrier-protein] C-acyltransferase (decarboxylating) (EC 2.3.1.41), encoded by 0000000.0.peg.102 and 0000000.0.peg.96.
- 14-methyl-3-oxo-hexa-decanoyl-ACP + H+ + NADPH <=> 14-methyl-3-hydroxy-hexa-decanoyl-ACP + NADP+ in the cytosol. 14-methyl-3-oxo-hexa-decanoyl-ACPNADP+ oxidoreductase (EC 1.1.1.100), encoded by 0000000.0.peg.99.
- 14-methyl-3-hydroxy-hexa-decanoyl-ACP => 14-methyl-trans-hexa-dec-2-enoyl-ACP + H2O in the cytosol. 14-methyl-3-hydroxy-hexa-decanoyl-ACP hydro-lyase (EC 4.2.1.59), encoded by 0000000.0.peg.1821.
- 13-methyl-tetra-decanoyl-ACP + H+ + Malonyl-[acyl-carrier protein] => 15-methyl-3-oxo-hexa-decanoyl-ACP + acyl carrier protein + CO2 in the cytosol. 13-methyl-tetra-decanoyl-ACPmalonyl-[acyl-carrier-protein] C-acyltransferase (decarboxylating) (EC 2.3.1.41), encoded by 0000000.0.peg.102 and 0000000.0.peg.96.
- 15-methyl-3-oxo-hexa-decanoyl-ACP + H+ + NADPH <=> 15-methyl-3-hydroxy-hexa-decanoyl-ACP + NADP+ in the cytosol. 15-methyl-3-oxo-hexa-decanoyl-ACPNADP+ oxidoreductase (EC 1.1.1.100), encoded by 0000000.0.peg.99.
- 15-methyl-3-hydroxy-hexa-decanoyl-ACP => 15-methyl-trans-hexa-dec-2-enoyl-ACP + H2O in the cytosol. 15-methyl-3-hydroxy-hexa-decanoyl-ACP hydro-lyase (EC 4.2.1.59), encoded by 0000000.0.peg.1821.
- 2-methylpropionyl-ACP,isobutyryl-ACP + H+ + Malonyl-[acyl-carrier protein] => 4-methyl-3-oxo-pentanoyl-ACP + acyl carrier protein + CO2 in the cytosol. 2-methylpropionyl-ACPmalonyl-[acyl-carrier-protein] C-acyltransferase (decarboxylating) (EC 2.3.1.41), encoded by 0000000.0.peg.102 and 0000000.0.peg.96.
- 4-methyl-3-oxo-pentanoyl-ACP + H+ + NADPH <=> 4-methyl-3-hydroxy-pentanoyl-ACP + NADP+ in the cytosol. 4-methyl-3-oxo-pentanoyl-ACPNADP+ oxidoreductase (EC 1.1.1.100), encoded by 0000000.0.peg.99.
- 4-methyl-3-hydroxy-pentanoyl-ACP => 4-methyl-trans-pent-2-enoyl-ACP + H2O in the cytosol. 4-methyl-3-hydroxy-pentanoyl-ACP hydro-lyase (EC 4.2.1.59), encoded by 0000000.0.peg.1821.
- 3-methylbutanoyl-ACP,isovaleryl-ACP + H+ + Malonyl-[acyl-carrier protein] => 5-methyl-3-oxo-hexanoyl-ACP + acyl carrier protein + CO2 in the cytosol. 3-methylbutanoyl-ACPmalonyl-[acyl-carrier-protein] C-acyltransferase (decarboxylating) (EC 2.3.1.41), encoded by 0000000.0.peg.102 and 0000000.0.peg.96.
- 5-methyl-3-oxo-hexanoyl-ACP + H+ + NADPH <=> 5-methyl-3-hydroxy-hexanoyl-ACP + NADP+ in the cytosol. 5-methyl-3-oxo-hexanoyl-ACPNADP+ oxidoreductase (EC 1.1.1.100), encoded by 0000000.0.peg.99.
- 5-methyl-3-hydroxy-hexanoyl-ACP => 5-methyl-trans-hex-2-enoyl-ACP + H2O in the cytosol. 5-methyl-3-hydroxy-hexanoyl-ACP hydro-lyase (EC 4.2.1.59), encoded by 0000000.0.peg.1821.
- 2-methylbutanoyl-ACP,2-methylbutyryl-ACP + H+ + Malonyl-[acyl-carrier protein] => 4-methyl-3-oxo-hexanoyl-ACP + acyl carrier protein + CO2 in the cytosol. 4-methyl-3-oxo-hexanoyl-ACPmalonyl-[acyl-carrier-protein] C-acyltransferase (decarboxylating) (EC 2.3.1.41), encoded by 0000000.0.peg.102 and 0000000.0.peg.96.
- 4-methyl-3-oxo-hexanoyl-ACP + H+ + NADPH <=> 4-methyl-3-hydroxy-hexanoyl-ACP + NADP+ in the cytosol. 4-methyl-3-oxo-hexanoyl-ACPNADP+ oxidoreductase (EC 1.1.1.100), encoded by 0000000.0.peg.99.
- 4-methyl-3-hydroxy-hexanoyl-ACP => 4-methyl-trans-hex-2-enoyl-ACP + H2O in the cytosol. 4-methyl-3-hydroxy-hexanoyl-ACP hydro-lyase (EC 4.2.1.59), encoded by 0000000.0.peg.1821.
- 4-methyl-pentanoyl-ACP + H+ + Malonyl-[acyl-carrier protein] => 6-methyl-3-oxo-heptanoyl-ACP + acyl carrier protein + CO2 in the cytosol. 4-methyl-pentanoyl-ACPmalonyl-[acyl-carrier-protein] C-acyltransferase (decarboxylating) (EC 2.3.1.41), encoded by 0000000.0.peg.102 and 0000000.0.peg.96.
- 6-methyl-3-oxo-heptanoyl-ACP + H+ + NADPH <=> 6-methyl-3-hydroxy-heptanoyl-ACP + NADP+ in the cytosol. 6-methyl-3-oxo-heptanoyl-ACPNADP+ oxidoreductase (EC 1.1.1.100), encoded by 0000000.0.peg.99.
- 6-methyl-3-hydroxy-heptanoyl-ACP => 6-methyl-trans-hept-2-enoyl-ACP + H2O in the cytosol. 6-methyl-3-hydroxy-heptanoyl-ACP hydro-lyase (EC 4.2.1.59), encoded by 0000000.0.peg.1821.
- 4-methyl-hexanoyl-ACP + H+ + Malonyl-[acyl-carrier protein] => 6-methyl-3-oxo-octanoyl-ACP + acyl carrier protein + CO2 in the cytosol. 4-methyl-hexanoyl-ACPmalonyl-[acyl-carrier-protein] C-acyltransferase (decarboxylating) (EC 2.3.1.41), encoded by 0000000.0.peg.102 and 0000000.0.peg.96.
- 6-methyl-3-oxo-octanoyl-ACP + H+ + NADPH <=> 6-methyl-3-hydroxy-octanoyl-ACP + NADP+ in the cytosol. 6-methyl-3-oxo-octanoyl-ACPNADP+ oxidoreductase (EC 1.1.1.100), encoded by 0000000.0.peg.99.
- 6-methyl-3-hydroxy-octanoyl-ACP => 6-methyl-trans-oct-2-enoyl-ACP + H2O in the cytosol. 6-methyl-3-hydroxy-octanoyl-ACP hydro-lyase (EC 4.2.1.59), encoded by 0000000.0.peg.1821.
- 5-methyl-hexanoyl-ACP + H+ + Malonyl-[acyl-carrier protein] => 7-methyl-3-oxo-octanoyl-ACP + acyl carrier protein + CO2 in the cytosol. 5-methyl-hexanoyl-ACPmalonyl-[acyl-carrier-protein] C-acyltransferase (decarboxylating) (EC 2.3.1.41), encoded by 0000000.0.peg.102 and 0000000.0.peg.96.
- 7-methyl-3-oxo-octanoyl-ACP + H+ + NADPH <=> 7-methyl-3-hydroxy-octanoyl-ACP + NADP+ in the cytosol. 7-methyl-3-oxo-octanoyl-ACPNADP+ oxidoreductase (EC 1.1.1.100), encoded by 0000000.0.peg.99.
- 7-methyl-3-hydroxy-octanoyl-ACP => 7-methyl-trans-oct-2-enoyl-ACP + H2O in the cytosol. 7-methyl-3-hydroxy-octanoyl-ACP hydro-lyase (EC 4.2.1.59), encoded by 0000000.0.peg.1821.
- 6-methyl-heptanoyl-ACP + H+ + Malonyl-[acyl-carrier protein] => 8-methyl-3-oxo-nonanoyl-ACP + acyl carrier protein + CO2 in the cytosol. 6-methyl-heptanoyl-ACPmalonyl-[acyl-carrier-protein] C-acyltransferase (decarboxylating) (EC 2.3.1.41), encoded by 0000000.0.peg.102 and 0000000.0.peg.96.
- 8-methyl-3-oxo-nonanoyl-ACP + H+ + NADPH <=> 8-methyl-3-hydroxy-nonanoyl-ACP + NADP+ in the cytosol. 8-methyl-3-oxo-nonanoyl-ACPNADP+ oxidoreductase (EC 1.1.1.100), encoded by 0000000.0.peg.99.
- 8-methyl-3-hydroxy-nonanoyl-ACP => 8-methyl-trans-non-2-enoyl-ACP + H2O in the cytosol. 8-methyl-3-hydroxy-nonanoyl-ACP hydro-lyase (EC 4.2.1.59), encoded by 0000000.0.peg.1821.
- 6-methyl-octanoyl-ACP + H+ + Malonyl-[acyl-carrier protein] => 8-methyl-3-oxo-decanoyl-ACP + acyl carrier protein + CO2 in the cytosol. 6-methyl-octanoyl-ACPmalonyl-[acyl-carrier-protein] C-acyltransferase (decarboxylating) (EC 2.3.1.41), encoded by 0000000.0.peg.102 and 0000000.0.peg.96.
- 8-methyl-3-oxo-decanoyl-ACP + H+ + NADPH <=> 8-methyl-3-hydroxy-decanoyl-ACP + NADP+ in the cytosol. 8-methyl-3-oxo-decanoyl-ACPNADP+ oxidoreductase (EC 1.1.1.100), encoded by 0000000.0.peg.99.
- 8-methyl-3-hydroxy-decanoyl-ACP => 8-methyl-trans-dec-2-enoyl-ACP + H2O in the cytosol. 8-methyl-3-hydroxy-decanoyl-ACP hydro-lyase (EC 4.2.1.59), encoded by 0000000.0.peg.1821.
- 7-methyl-octanoyl-ACP + H+ + Malonyl-[acyl-carrier protein] => 9-methyl-3-oxo-decanoyl-ACP + acyl carrier protein + CO2 in the cytosol. 7-methyl-octanoyl-ACPmalonyl-[acyl-carrier-protein] C-acyltransferase (decarboxylating) (EC 2.3.1.41), encoded by 0000000.0.peg.102 and 0000000.0.peg.96.
- 9-methyl-3-oxo-decanoyl-ACP + H+ + NADPH <=> 9-methyl-3-hydroxy-decanoyl-ACP + NADP+ in the cytosol. 9-methyl-3-oxo-decanoyl-ACPNADP+ oxidoreductase (EC 1.1.1.100), encoded by 0000000.0.peg.99.
- 9-methyl-3-hydroxy-decanoyl-ACP => 9-methyl-trans-dec-2-enoyl-ACP + H2O in the cytosol. 9-methyl-3-hydroxy-decanoyl-ACP hydro-lyase (EC 4.2.1.59), encoded by 0000000.0.peg.1821.
- 8-methyl-decanoyl-ACP + H+ + Malonyl-[acyl-carrier protein] => 10-methyl-3-oxo-dodecanoyl-ACP + acyl carrier protein + CO2 in the cytosol. 8-methyl-decanoyl-ACPmalonyl-[acyl-carrier-protein] C-acyltransferase (decarboxylating) (EC 2.3.1.41), encoded by 0000000.0.peg.102 and 0000000.0.peg.96.
- 10-methyl-3-oxo-dodecanoyl-ACP + H+ + NADPH <=> 10-methyl-3-hydroxy-dodecanoyl-ACP + NADP+ in the cytosol. 10-methyl-3-oxo-dodecanoyl-ACPNADP+ oxidoreductase (EC 1.1.1.100), encoded by 0000000.0.peg.99.
- 10-methyl-3-hydroxy-dodecanoyl-ACP => 10-methyl-trans-dodec-2-enoyl-ACP + H2O in the cytosol. 10-methyl-3-hydroxy-dodecanoyl-ACP hydro-lyase (EC 4.2.1.59), encoded by 0000000.0.peg.1821.
- 8-methyl-nonanoyl-ACP + H+ + Malonyl-[acyl-carrier protein] => 10-methyl-3-oxo-undecanoyl-ACP + acyl carrier protein + CO2 in the cytosol. 8-methyl-nonanoyl-ACPmalonyl-[acyl-carrier-protein] C-acyltransferase (decarboxylating) (EC 2.3.1.41), encoded by 0000000.0.peg.102 and 0000000.0.peg.96.
- 10-methyl-3-oxo-undecanoyl-ACP + H+ + NADPH <=> 10-methyl-3-hydroxy-undecanoyl-ACP + NADP+ in the cytosol. 10-methyl-3-oxo-undecanoyl-ACPNADP+ oxidoreductase (EC 1.1.1.100), encoded by 0000000.0.peg.99.
- 10-methyl-3-hydroxy-undecanoyl-ACP => 10-methyl-trans-undec-2-enoyl-ACP + H2O in the cytosol. 10-methyl-3-hydroxy-undecanoyl-ACP hydro-lyase (EC 4.2.1.59), encoded by 0000000.0.peg.1821.
- 9-methyl-decanoyl-ACP + H+ + Malonyl-[acyl-carrier protein] => 11-methyl-3-oxo-dodecanoyl-ACP + acyl carrier protein + CO2 in the cytosol. 9-methyl-decanoyl-ACPmalonyl-[acyl-carrier-protein] C-acyltransferase (decarboxylating) (EC 2.3.1.41), encoded by 0000000.0.peg.102 and 0000000.0.peg.96.
- 11-methyl-3-oxo-dodecanoyl-ACP + H+ + NADPH <=> 11-methyl-3-hydroxy-dodecanoyl-ACP + NADP+ in the cytosol. 11-methyl-3-oxo-dodecanoyl-ACPNADP+ oxidoreductase (EC 1.1.1.100), encoded by 0000000.0.peg.99.
- 11-methyl-3-hydroxy-dodecanoyl-ACP => 11-methyl-trans-dodec-2-enoyl-ACP + H2O in the cytosol. 11-methyl-3-hydroxy-dodecanoyl-ACP hydro-lyase (EC 4.2.1.59), encoded by 0000000.0.peg.1821.
- ATP + CoA + Fatty acid (Anteiso-C15:0) <=> fa4coa,Anteiso-C15:0 CoA Anteisopentadecanoyl-CoA + AMP + Diphosphate in the cytosol. fatty-acid--CoA ligase (ANTEISO15) (EC 6.2.1.3), encoded by 0000000.0.peg.52.
- ATP + CoA + Fatty acid (Anteiso-C17:0) <=> fa12coa,Anteiso-C17:0 CoA Anteisoheptadecanoyl-CoA + AMP + Diphosphate in the cytosol. fatty-acid--CoA ligase (ANTEISO17) (EC 6.2.1.3), encoded by 0000000.0.peg.52.
- ATP + CoA + Fatty acid (Iso-C14:0) <=> AMP + fa1coa,Iso-C14:0 CoA Isotetradecanoyl-CoA + Diphosphate in the cytosol. fatty-acid--CoA ligase (ISO14) (EC 6.2.1.3), encoded by 0000000.0.peg.52.
- ATP + CoA + Fatty acid (Iso-C15:0) <=> AMP + fa3coa,Iso-C15:0 CoA Isopentadecanoyl-CoA + Diphosphate in the cytosol. fatty-acid--CoA ligase (ISO15) (EC 6.2.1.3), encoded by 0000000.0.peg.52.
- ATP + CoA + Fatty acid (iso-C16:0) <=> AMP + fa6coa,Iso-C16:0 CoA Isohexadecanoyl-CoA + Diphosphate in the cytosol. fatty-acid--CoA ligase (ISO16) (EC 6.2.1.3), encoded by 0000000.0.peg.52.
- ATP + CoA + Fatty acid (Iso-C17:0) <=> AMP + fa11coa, Iso-C17:0 CoA Isoheptadecanoyl-CoA + Diphosphate in the cytosol. fatty-acid--CoA ligase (ISO17) (EC 6.2.1.3), encoded by 0000000.0.peg.52.
- 2 H+ + Malonyl-[acyl-carrier protein] + Myristoyl-ACP (n-C14:0ACP) + NADPH => R-3-hydroxypalmitoyl-[acyl-carrier protein] + acyl carrier protein + CO2 + NADP+ in the cytosol. 3-hydroxy-palmetoyl-ACP synthesis (EC 2.3.1.41), no gene assigned.

Genes: 0000000.0.peg.1821, 0000000.0.peg.99, 0000000.0.peg.102, 0000000.0.peg.96, 0000000.0.peg.52